C_beijerinckii_791 (DriesClose/Validation-PaRMMoSaHN): Exchange and demand reactions
Organism: an organism or community that the file does not name
203 reactions.

Boundary reactions, extracellular space, leaves the system: TRHL; H2O; Taurocholate; Taurine; Cholate; Glycochenodeoxycholate; Glycine; Chenodiol; Taurochenodeoxycholate; Glycocholate; Phosphate; L-Glutamate; D-Glucose; Heme; Mn2+; Zn2+; L-Lysine; L-Aspartate; Sulfate; L-Arginine; L-Glutamine; Ornithine; Urea; Choline; D-Ribose; L-Leucine; Galactose; Putrescine; L-Histidine; L-Proline; Co2+; Xylose; L-Valine; L-Threonine; Maltose; Nitrate; L-Arabinose; Ni2+; Spermidine; H2S2O3; Thiamin; L-Isoleucine; Carnitine; BET; Vitamin B12; crotonobetaine; fe3; H+; Uracil; Cytidine; Uridine; XAN; Guanosine; L-Malate; Na+; Citrate; L-Alanine; L-Methionine; BIOT; Riboflavin; L-Cysteine; L-Tyrosine; L-Phenylalanine; L-Serine; PAN; NH3; Pyruvate; Glycolate; N-Acetyl-D-glucosamine; Acetate; D-Alanine; Arsenite; L-Asparagine; Ca2+; Cd2+; CELB; Cu2+; Fe2+; D-Fructose; Fumarate; GABA; GLUM; GLCN; D-Glucarate; Glucuronate; Glycerol; L-Inositol; K+; LACT; L-Lactate; Amylotriose; D-Mannose; Melibiose; D-Mannitol; Molybdate; Propionate; PPi; Puromycin; L-Rhamnose; Salicin; Sorbitol; D-Serine; Succinate; Sucrose; L-Tryptophan; D-Galacturonate; Xanthosine; 2-keto-3-deoxygluconate; Butyrate; Ribitol; L-Fucose; L-Ascorbate; Cl-; Deoxyguanosine; D-Lactate; Deoxyuridine; Decanoate; ddca; Myristic acid; tetradecenoate; Palmitate; hexadecenoate; ocdca; octadecenoate; Hexanoate; octanoate; D-Galactonate; Hg2+; kdo2-lipid a; Maltotetraose; Mg; S-Adenosyl-L-methionine; Pb; D-Arabinose; CoA; Maltoheptaose; Maltodextrin; Benzoate; Xylitol; Itaconate; NAD; mql7; Menaquinone 7; methymenaquinol 7; methylmenaquinone 7; Arsenate; Stachyose; GTP; (2,1-beta-D-fructan); Deoxycholate.

Boundary reactions, extracellular space, leaves the system: beta-Lactose; Lacto-N-biose; Folate; Maltotridecaose-e0; Maltooctaose-e0; Maltohexaose-e0; Maltoundecaose-e0; starch (n=27, 3xalpha1-6, 23xalpha1-4)-e0; starch (n=19, 3xalpha1-6, 15xalpha1-4)-e0; N-Acetyl-D-chondrosamine; 3alpha,12alpha-Dihydroxy-7-oxo-5beta-cholanate; (5beta,7alpha,12alpha)-7,12-dihydroxy-3-oxocholan-24-oate; (3beta,5beta,7alpha,12alpha)-3,7,12-trihydroxycholan-24-oate; (3alpha,5beta)-3-hydroxy-7-oxocholan-24-oate; 6-deoxy-6-sulfo-D-glucopyranose; (S)-2,3-Dihydroxypropane-1-sulfonate-e0; Cellotetraose; Cellulose-e0; Xylan-b-1-4-e0; Glycogen; CO2; O2; 5-Methylthio-D-ribose; (R)-1,2-Propanediol; 1,2-Propanediol; Acetaldehyde; HCN; DMSO; Methyl sulfide; Ethanol; Formaldehyde; D-Glyceraldehyde; H2O2; H2S; H2; indol; Nitrous oxide; NO; Propanal; (CH3)3NO; MTTL; Methane; CO; Methanol; N2; hn; n-Butanol; Acetone; 1,3-Propanediol; 3-(1H-indol-3-yl)propanoate; Phenylpropanoate; Phloretate.

Boundary reactions, cytosol, leaves the system: p-Cresol.